Path2Models BMID000000140820: Purine metabolism
Organism: Coxiella burnetii (strain CbuK_Q154)
84 reactions and 99 genes.
The model assigns no subsystems; reactions are grouped by the KEGG pathway of their KEGG reaction, so a group may be only a fragment of its pathway. Arrows are two-way because the pipeline did not curate directions.

1. ATP:pyruvate 2-O-phosphotransferase (MNXR4545_i), EC 2.7.1.40
   pyruvate + ATP <=> H(+) + ADP + phosphoenolpyruvate  (intracellular)
   Genes: CbuK_0075 or CbuK_1117 or MetaCyc_GHWU_75_MONOMER

2. GTP:pyruvate 2-O-phosphotransferase (MNXR59149_i), EC 2.7.1.40
   H(+) + pyruvate + GTP <=> H(+) + GDP(2-) + phosphoenolpyruvate  (intracellular)
   Genes: CbuK_0075 or CbuK_1117

3. 2'-Deoxyguanosine 5'-diphosphate:oxidized-thioredoxin 2'-oxidoreductase (MNXR55888_i), EC 1.17.4.1
   thioredoxin + GDP(2-) <=> thioredoxin disulfide + H2O + dGDP  (intracellular)
   Genes: CbuK_1780 or CbuK_1781

4. ATP:dGMP phosphotransferase (MNXR55214_i), EC 2.7.4.12, 2.7.4.8
   dGDP + ADP <=> ATP + dGMP(2-)  (intracellular)
   Genes: CbuK_0498

5. 2'-Deoxyguanosine 5'-monophosphate phosphohydrolase (MNXR3881_i), EC 3.1.3.2, 3.1.3.31, 3.1.3.5, 3.1.3.6, 3.6.1.11
   H2O + dGMP(2-) <=> 2'-deoxyguanosine + phosphate  (intracellular)
   Genes: CbuK_0339 or CbuK_1094

6. ATP:deoxyguanosine 5'-phosphotransferase (MNXR1527_i), EC 2.7.1.113, 2.7.1.74
   H(+) + dGMP(2-) + ADP <=> ATP + 2'-deoxyguanosine  (intracellular)
   Genes: CbuK_0339 or CbuK_1094

7. Deoxyguanosine:orthophosphate ribosyltransferase (MNXR4525_i), EC 2.4.2.1, 2.4.2.4
   guanine + 2-deoxy-alpha-D-ribose 1-phosphate(2-) <=> 2'-deoxyguanosine + phosphate  (intracellular)
   Genes: MetaCyc_GHWU_203_MONOMER

8. 2'-Deoxyguanosine 5'-triphosphate diphosphohydrolase (MNXR3894_i), EC 3.5.4.25, 3.6.1.-, 3.6.1.19, 3.6.1.23, 3.6.1.55, 3.6.1.56
   H2O + dGTP(3-) <=> H(+) + diphosphate(3-) + dGMP(2-)  (intracellular)
   Genes: CbuK_1988

9. 5-phosphoribosylamine:diphosphate phospho-alpha-D-ribosyltransferase (glutamate-amidating) (MNXR55597_i), EC 2.4.2.14
   H2O + L-glutamine zwitterion + 5-phosphoribosyl diphosphate <=> diphosphate(3-) + 5-phosphonato-D-ribosylaminium(1-) + L-glutamate  (intracellular)
   Genes: CbuK_0762 or MetaCyc_GHWU_760_MONOMER

10. Xanthosine-5'-phosphate:L-glutamine amido-ligase (AMP-forming) (MNXR32727_i), EC 6.3.4.1, 6.3.5.2
   H2O + 5'-xanthylate(2-) + ATP + L-glutamine zwitterion <=> 2 H(+) + diphosphate(3-) + GMP(3-) + AMP + L-glutamate  (intracellular)
   Genes: CbuK_0639 or CbuK_1205 or MetaCyc_GHWU_637_MONOMER or MetaCyc_GHWU_1202_MONOMER

11. 5'-Phosphoribosylformylglycinamide:L-glutamine amido-ligase (ADP-forming) (MNXR55855_i), EC 6.3.5.3
   H2O + ATP + L-glutamine zwitterion + N(2)-formyl-N(1)-(5-phospho-D-ribosyl)glycinamide(2-) <=> H(+) + 2-(Formamido)-N1-(5-prime-phosphoribosyl)acetamidine + ADP + L-glutamate + phosphate  (intracellular)
   Genes: CbuK_1624 or MetaCyc_GHWU_1620_MONOMER

12. 2-(Formamido)-N1-(5-phosphoribosyl)acetamidine cyclo-ligase (ADP-forming) (MNXR55853_i), EC 6.3.3.1
   H(+) + ATP + 2-(Formamido)-N1-(5-prime-phosphoribosyl)acetamidine <=> H(+) + 5-amino-1-(5-phosphonato-D-ribosyl)imidazol-3-ium + ADP + phosphate  (intracellular)
   Genes: CbuK_0271 or MetaCyc_GHWU_270_MONOMER

13. 5-amino-1-(5-phospho-D-ribosyl)imidazole:carbon-dioxide ligase (ADP-forming) (MNXR590_i), EC 6.3.4.18
   2 H(+) + 5-carboxylatoamino-1-(5-O-phosphonato-D-ribosyl)imidazole(3-) + ADP + phosphate <=> ATP + 5-amino-1-(5-phosphonato-D-ribosyl)imidazol-3-ium + bicarbonate  (intracellular)

14. 1-(5-phospho-D-ribosyl)-5-amino-4-imidazolecarboxylate carboxy-lyase (MNXR592_i), EC 4.1.1.21
   2 H(+) + 5-amino-1-(5-phosphonato-D-ribosyl)imidazole-4-carboxylate <=> CO(2) + 5-amino-1-(5-phosphonato-D-ribosyl)imidazol-3-ium  (intracellular)
   Genes: MetaCyc_GHWU_2047_MONOMER

15. Xanthosine-5'-phosphate:ammonia ligase (AMP-forming) (MNXR2788_i), EC 6.3.4.1, 6.3.5.2
   2 H(+) + diphosphate(3-) + GMP(3-) + AMP <=> NH4(+) + 5'-xanthylate(2-) + ATP  (intracellular)
   Genes: CbuK_0639 or CbuK_1205 or MetaCyc_GHWU_1202_MONOMER

16. Adenosine aminohydrolase (MNXR466_i), EC 3.5.4.4
   H(+) + H2O + adenosine <=> NH4(+) + inosine  (intracellular)

17. Inosine 5'-monophosphate phosphohydrolase (MNXR3873_i), EC 3.1.3.1, 3.1.3.31, 3.1.3.5
   inosine + phosphate <=> IMP(2-) + H2O  (intracellular)
   Genes: CbuK_0339 or CbuK_1094

18. IMP:L-aspartate ligase (GDP-forming) (MNXR54990_i), EC 6.3.4.4
   H(+) + IMP(2-) + L-aspartate(1-) + GTP <=> 2 H(+) + GDP(2-) + N(6)-(1,2-dicarboxylatoethyl)-AMP(4-) + phosphate  (intracellular)
   Genes: CbuK_0844 or MetaCyc_GHWU_842_MONOMER

19. N6-(1,2-dicarboxyethyl)AMP AMP-lyase (fumarate-forming) (MNXR514_i), EC 4.3.2.2
   AMP + fumarate(2-) <=> N(6)-(1,2-dicarboxylatoethyl)-AMP(4-)  (intracellular)
   Genes: CbuK_0692 or MetaCyc_GHWU_690_MONOMER

20. ATP:GMP phosphotransferase (MNXR55568_i), EC 2.7.4.8
   H(+) + GMP(3-) + ATP <=> GDP(2-) + ADP  (intracellular)
   Genes: CbuK_0498 or MetaCyc_GHWU_496_MONOMER

21. guanosine-3',5'-bis(diphosphate) 3'-diphosphohydrolase (MNXR55843_i), EC 3.1.7.2
   H(+) + guanosine 3',5'-bis(diphosphate) + H2O <=> diphosphate(3-) + GDP(2-)  (intracellular)
   Genes: CbuK_0500 or MetaCyc_GHWU_498_MONOMER

22. polyribonucleotide:phosphate guanylyltransferase (MNXR59154_i), EC 2.7.7.8
   A 3'-phosphopolynucleotide + phosphate <=> GDP(2-) + A 3'-phosphopolynucleotide  (intracellular)
   Genes: CbuK_0720

23. polyribonucleotide:phosphate adenylyltransferase (MNXR59152_i), EC 2.7.7.8
   A 3'-phosphopolynucleotide + phosphate <=> A 3'-phosphopolynucleotide + ADP  (intracellular)
   Genes: CbuK_0720

24. ATP:polynucleotide adenylyltransferase (MNXR59150_i), EC 2.7.7.19, 2.7.7.48, 2.7.7.6
   ATP + A 3'-phosphopolynucleotide <=> diphosphate(3-) + A 3'-phosphopolynucleotide  (intracellular)
   Genes: CbuK_0424 or CbuK_0425 or CbuK_0458 or CbuK_0499

25. GTP:RNA guanylyltransferase (DNA-directed) (MNXR59156_i), EC 2.7.7.48, 2.7.7.6
   A 3'-phosphopolynucleotide + GTP <=> diphosphate(3-) + A 3'-phosphopolynucleotide  (intracellular)
   Genes: CbuK_0424 or CbuK_0425 or CbuK_0458 or CbuK_0499

26. Deoxyadenosine 5'-triphosphate:DNA deoxynucleotidyltransferase (DNA-directed) (MNXR14582_i), EC 2.7.7.7
   diphosphate(3-) + DNA <=> dATP + DNA  (intracellular)
   Genes: CbuK_0002 or CbuK_0088 or CbuK_0515 or CbuK_1201 or CbuK_1281 or CbuK_1358 or CbuK_1600

27. ATP:dADP phosphotransferase (MNXR55765_i), EC 2.7.4.6
   ATP + dADP <=> dATP + ADP  (intracellular)
   Genes: CbuK_1117 or CbuK_0075 or MetaCyc_GHWU_1115_MONOMER

28. dATP:pyruvate 2-O-phosphotransferase (MNXR59224_i), EC 2.7.1.40
   pyruvate + dATP <=> H(+) + dADP + phosphoenolpyruvate  (intracellular)
   Genes: CbuK_0075 or CbuK_1117

29. 2'-Deoxyadenosine 5'-diphosphate:oxidized-thioredoxin 2'-oxidoreductase (MNXR55886_i), EC 1.17.4.1
   thioredoxin + ADP <=> thioredoxin disulfide + H2O + dADP  (intracellular)
   Genes: CbuK_1780 or CbuK_1781 or MetaCyc_GHWU_1775_MONOMER or MetaCyc_GHWU_1776_MONOMER

30. ATP:dAMP phosphotransferase (MNXR55198_i), EC 2.7.4.11, 2.7.4.3
   dADP + ADP <=> ATP + dAMP  (intracellular)
   Genes: CbuK_1404

31. 2'-Deoxyadenosine 5'-monophosphate phosphohydrolase (MNXR3879_i), EC 3.1.3.5
   H2O + dAMP <=> 2'-deoxyadenosine + phosphate  (intracellular)
   Genes: CbuK_0339 or CbuK_1094

32. ATP:deoxyadenosine 5'-phosphotransferase (MNXR1405_i), EC 2.7.1.74, 2.7.1.76
   H(+) + dAMP + ADP <=> ATP + 2'-deoxyadenosine  (intracellular)
   Genes: CbuK_0339 or CbuK_1094

33. Deoxyadenosine:orthophosphate ribosyltransferase (MNXR4523_i), EC 2.4.2.1, 2.4.2.4
   adenine + 2-deoxy-alpha-D-ribose 1-phosphate(2-) <=> 2'-deoxyadenosine + phosphate  (intracellular)
   Genes: MetaCyc_GHWU_203_MONOMER

34. Deoxyadenosine aminohydrolase (MNXR1403_i), EC 3.5.4.17, 3.5.4.4
   H(+) + H2O + 2'-deoxyadenosine <=> NH4(+) + 2'-deoxyinosine  (intracellular)

35. Deoxyinosine:orthophosphate ribosyltransferase (MNXR4527_i), EC 2.4.2.1, 2.4.2.4
   hypoxanthine + 2-deoxy-alpha-D-ribose 1-phosphate(2-) <=> phosphate + 2'-deoxyinosine  (intracellular)
   Genes: MetaCyc_GHWU_203_MONOMER

36. Guanine aminohydrolase (MNXR2844_i), EC 3.5.4.3
   H(+) + H2O + guanine <=> NH4(+) + 9H-xanthine  (intracellular)
   Genes: MetaCyc_GHWU_1313_MONOMER

37. XMP:pyrophosphate phosphoribosyltransferase (MNXR56050_i), EC 2.4.2.22, 2.4.2.8
   9H-xanthine + 5-phosphoribosyl diphosphate <=> diphosphate(3-) + 5'-xanthylate(2-)  (intracellular)
   Genes: CbuK_0938

38. IMP:diphosphate phospho-D-ribosyltransferase (MNXR55640_i), EC 2.4.2.8
   hypoxanthine + 5-phosphoribosyl diphosphate <=> diphosphate(3-) + IMP(2-)  (intracellular)
   Genes: CbuK_0938 or MetaCyc_GHWU_936_MONOMER

39. IMP:NAD+ oxidoreductase (MNXR3100_i), EC 1.1.1.205
   H(+) + NADH(2-) + 5'-xanthylate(2-) <=> IMP(2-) + H2O + NAD(+)  (intracellular)
   Genes: CbuK_1206 or MetaCyc_GHWU_1203_MONOMER

40. Inosine 5'-triphosphate pyrophosphohydrolase (MNXR3904_i), EC 3.6.1.-, 3.6.1.19, 3.6.1.8
   H2O + ITP(3-) <=> H(+) + diphosphate(3-) + IMP(2-)  (intracellular)
   Genes: CbuK_1988

41. IMP 1,2-hydrolase (decyclizing) (MNXR3099_i), EC 2.1.2.3, 3.5.4.10
   IMP(2-) + H2O <=> 5-formamido-1-(5-phospho-D-ribosyl)imidazole-4-carboxamide(2-)  (intracellular)
   Genes: CbuK_0532 or MetaCyc_GHWU_530_MONOMER

42. 10-Formyltetrahydrofolate:5'-phosphoribosyl-5-amino-4-imidazolecarboxamide formyltransferase (MNXR588_i), EC 2.1.2.3
   10-formyltetrahydrofolate(2-) + 5-amino-1-(5-phospho-D-ribosyl)imidazole-4-carboxamide(2-) <=> 5-formamido-1-(5-phospho-D-ribosyl)imidazole-4-carboxamide(2-) + (6S)-5,6,7,8-tetrahydrofolate  (intracellular)
   Genes: CbuK_0532 or CbuK_0270 or MetaCyc_GHWU_530_MONOMER

43. 5-formaminoimidazole-4-carboxamide-1-beta-D-ribofuranosyl 5'-monophosphate synthetase (MNXR589_i), EC 6.3.4.-
   ATP + 5-amino-1-(5-phospho-D-ribosyl)imidazole-4-carboxamide(2-) + formate <=> 5-formamido-1-(5-phospho-D-ribosyl)imidazole-4-carboxamide(2-) + ADP + phosphate  (intracellular)
   Genes: CbuK_0532

44. 10-Formyltetrahydrofolate:5'-phosphoribosylglycinamide formyltransferase (MNXR2551_i), EC 2.1.2.2
   H(+) + N(2)-formyl-N(1)-(5-phospho-D-ribosyl)glycinamide(2-) + (6S)-5,6,7,8-tetrahydrofolate <=> 10-formyltetrahydrofolate(2-) + N(1)-(5-phospho-D-ribosyl)glycinamide(1-)  (intracellular)
   Genes: CbuK_0270 or CbuK_0532 or MetaCyc_GHWU_269_MONOMER

45. 5-Phospho-D-ribosylamine:glycine ligase (ADP-forming) (MNXR4421_i), EC 6.3.4.13
   H(+) + N(1)-(5-phospho-D-ribosyl)glycinamide(1-) + ADP + phosphate <=> glycine + ATP + 5-phosphonato-D-ribosylaminium(1-)  (intracellular)
   Genes: CbuK_0524 or MetaCyc_GHWU_522_MONOMER

46. 5'-Inosinate phosphoribohydrolase (MNXR56494_i), EC 3.2.2.12
   hypoxanthine + D-ribose 5-phosphate <=> IMP(2-) + H2O  (intracellular)
   Genes: CbuK_0938

47. GMP:diphosphate 5-phospho-alpha-D-ribosyltransferase (MNXR55611_i), EC 2.4.2.22, 2.4.2.7, 2.4.2.8
   guanine + 5-phosphoribosyl diphosphate <=> diphosphate(3-) + GMP(3-)  (intracellular)
   Genes: CbuK_0938 or MetaCyc_GHWU_936_MONOMER

48. Guanosine 5'-monophosphate phosphohydrolase (MNXR3882_i), EC 3.1.3.1, 3.1.3.2, 3.1.3.25, 3.1.3.31, 3.1.3.5, 3.1.3.6, 3.6.1.11
   guanosine + phosphate <=> GMP(3-) + H2O  (intracellular)
   Genes: CbuK_0339 or CbuK_1094 or MetaCyc_GHWU_338_MONOMER

49. Guanosine 3',5'-cyclic phosphate 5'-nucleotidohydrolase (MNXR4130_i), EC 3.1.4.17, 3.1.4.35
   H2O + 3',5'-cyclic GMP(1-) <=> H(+) + GMP(3-)  (intracellular)
   Genes: CbuK_1409

50. GTP diphosphohydrolase (diphosphate-forming) (MNXR3897_i), EC 3.5.4.25, 3.6.1.19, 3.6.1.55, 3.6.1.8, 3.6.1.9
   H2O + GTP <=> H(+) + diphosphate(3-) + GMP(3-)  (intracellular)
   Genes: CbuK_1988

51. P1,P4-bis(5'-guanosyl)-tetraphosphate guanylylhydrolase (MNXR6659_i), EC 3.6.1.17
   2 H(+) + GMP(3-) + GTP <=> P(1),P(4)-bis(5'-guanosyl) tetraphosphate(4-) + H2O  (intracellular)
   Genes: MetaCyc_GHWU_1772_MONOMER

52. Deoxyguanosine 5'-triphosphate:DNA deoxynucleotidyltransferase (DNA-directed) (MNXR14583_i), EC 2.7.7.7
   diphosphate(3-) + DNA <=> dGTP(3-) + DNA  (intracellular)
   Genes: CbuK_0002 or CbuK_0088 or CbuK_0515 or CbuK_1201 or CbuK_1281 or CbuK_1358 or CbuK_1600

53. ATP:dGDP phosphotransferase (MNXR55762_i), EC 2.7.4.6
   H(+) + ATP + dGDP <=> dGTP(3-) + ADP  (intracellular)
   Genes: CbuK_1117 or CbuK_0075 or MetaCyc_GHWU_1115_MONOMER

54. dGTP:pyruvate 2-O-phosphotransferase (MNXR59293_i), EC 2.7.1.40
   pyruvate + dGTP(3-) <=> H(+) + dGDP + phosphoenolpyruvate  (intracellular)
   Genes: CbuK_0075 or CbuK_1117

55. ATP:sulfate adenylyltransferase (MNXR4764_i), EC 2.7.7.4
   H(+) + ATP + sulfate <=> diphosphate(3-) + adenosine 5'-phosphosulfate  (intracellular)
   Genes: CbuK_1554 or MetaCyc_GHWU_1550_MONOMER

56. ATP:adenylylsulfate 3'-phosphotransferase (MNXR513_i), EC 2.7.1.25
   H(+) + 3'-phosphoadenosine-5'-phosphosulfate + ADP <=> adenosine 5'-phosphosulfate + ATP  (intracellular)
   Genes: CbuK_1240 or CbuK_1553 or MetaCyc_GHWU_1550_MONOMER

57. XTP pyrophosphohydrolase (MNXR3896_i), EC 3.6.1.-, 3.6.1.19
   H(+) + diphosphate(3-) + 5'-xanthylate(2-) <=> XTP(3-) + H2O  (intracellular)
   Genes: CbuK_1988

58. 2'-Deoxyinosine-5'-triphosphate pyrophosphohydrolase (MNXR55792_i), EC 3.6.1.-, 3.6.1.19
   dITP + H2O <=> H(+) + diphosphate(3-) + dIMP  (intracellular)
   Genes: CbuK_1988

59. AMP:diphosphate phospho-D-ribosyltransferase (MNXR54984_i), EC 2.4.2.7, 2.4.2.8
   adenine + 5-phosphoribosyl diphosphate <=> diphosphate(3-) + AMP  (intracellular)

60. Xanthosine 5'-phosphate phosphohydrolase (MNXR3872_i), EC 3.1.3.5
   H2O + 5'-xanthylate(2-) <=> xanthosine + phosphate  (intracellular)
   Genes: CbuK_0339 or CbuK_1094

61. Xanthosine:orthophosphate ribosyltransferase (MNXR4528_i), EC 2.4.2.-, 2.4.2.1
   9H-xanthine + alpha-D-ribose 1-phosphate(2-) <=> xanthosine + phosphate  (intracellular)
   Genes: CbuK_0204 or MetaCyc_GHWU_203_MONOMER

62. ATP:GDP phosphotransferase (MNXR55757_i), EC 2.7.4.6, 2.7.4.8
   H(+) + GTP + ADP <=> ATP + GDP(2-)  (intracellular)
   Genes: CbuK_1117 or CbuK_0075 or MetaCyc_GHWU_1115_MONOMER

63. GTP phosphohydrolase (MNXR55786_i), EC 3.6.1.15, 3.6.1.3, 3.6.1.5, 3.6.5.-, 3.6.5.1, 3.6.5.2, 3.6.5.3, 3.6.5.4, 3.6.5.5, 3.6.5.6, 3.6.5.n1
   H(+) + H2O + GTP <=> H(+) + GDP(2-) + phosphate  (intracellular)
   Genes: MetaCyc_GHWU_1670_MONOMER

64. inosine:phosphate alpha-D-ribosyltransferase (MNXR4526_i), EC 2.4.2.1, 2.4.2.15, 2.4.2.44
   hypoxanthine + alpha-D-ribose 1-phosphate(2-) <=> inosine + phosphate  (intracellular)
   Genes: MetaCyc_GHWU_203_MONOMER

65. ATP:D-ribose-5-phosphate diphosphotransferase (MNXR55861_i), EC 2.7.6.1
   H(+) + AMP + 5-phosphoribosyl diphosphate <=> ATP + D-ribose 5-phosphate  (intracellular)
   Genes: CbuK_0127 or MetaCyc_GHWU_127_MONOMER

66. D-Ribose 1,5-phosphomutase (MNXR55844_i), EC 5.4.2.2, 5.4.2.7
   alpha-D-ribose 1-phosphate(2-) <=> D-ribose 5-phosphate  (intracellular)
   Genes: CbuK_0491

67. ADP-ribose ribophosphohydrolase (MNXR54983_i), EC 3.6.1.-, 3.6.1.13, 3.6.1.21, 3.6.1.53
   H2O + ADP-D-ribose <=> 2 H(+) + AMP + D-ribose 5-phosphate  (intracellular)
   Genes: CbuK_1241

68. 1-(5'-Phosphoribosyl)-5-amino-4-(N-succinocarboxamide)-imidazole AMP-lyase (MNXR515_i), EC 4.3.2.2
   (2S)-2-[5-amino-1-(5-O-phosphonato-beta-D-ribosyl)imidazole-4-carboxamido]succinate <=> 5-amino-1-(5-phospho-D-ribosyl)imidazole-4-carboxamide(2-) + fumarate(2-)  (intracellular)
   Genes: CbuK_0692 or MetaCyc_GHWU_690_MONOMER

69. 1-(5-Phosphoribosyl)-5-amino-4-carboxyimidazole:L-aspartate ligase (ADP-forming) (MNXR4425_i), EC 6.3.2.6
   H(+) + (2S)-2-[5-amino-1-(5-O-phosphonato-beta-D-ribosyl)imidazole-4-carboxamido]succinate + ADP + phosphate <=> ATP + L-aspartate(1-) + 5-amino-1-(5-phosphonato-D-ribosyl)imidazole-4-carboxylate  (intracellular)
   Genes: CbuK_1080 or MetaCyc_GHWU_1078_MONOMER

70. 5-carboxyamino-1-(5-phospho-D-ribosyl)imidazole carboxymutase (MNXR591_i), EC 5.4.99.18
   5-amino-1-(5-phosphonato-D-ribosyl)imidazole-4-carboxylate <=> 5-carboxylatoamino-1-(5-O-phosphonato-D-ribosyl)imidazole(3-)  (intracellular)
   Genes: CbuK_2052 or MetaCyc_GHWU_2047_MONOMER

71. adenosine 3',5'-phosphate 5'-nucleotidohydrolase (MNXR4127_i), EC 3.1.4.17, 3.1.4.53
   H2O + 3',5'-cyclic AMP(1-) <=> H(+) + AMP  (intracellular)
   Genes: CbuK_1409

72. ATP:ADP phosphatransferase (MNXR883_i), EC 2.4.2.12, 2.7.4.6, 3.6.4.10
   ATP + ADP <=> ATP + ADP  (intracellular)
   Genes: CbuK_1117 or CbuK_0075

73. ATP:AMP phosphotransferase (MNXR479_i), EC 2.7.4.3
   AMP + ATP <=> 2 ADP  (intracellular)
   Genes: CbuK_1404 or MetaCyc_GHWU_1400_MONOMER

74. ATP:IDP phosphotransferase (MNXR55766_i), EC 2.7.4.6
   H(+) + ATP + IDP <=> ITP(3-) + ADP  (intracellular)
   Genes: CbuK_1117

75. P1,P4-bis(5'-adenosyl)-tetraphosphate nucleotidebisphosphohydrolase (MNXR734_i), EC 3.6.1.41
   2 H(+) + 2 ADP <=> P(1),P(4)-bis(5'-adenosyl) tetraphosphate(4-) + H2O  (intracellular)
   Genes: CbuK_2037 or MetaCyc_GHWU_1368_MONOMER or MetaCyc_GHWU_2032_MONOMER

76. ATP:dIDP phosphotransferase (MNXR55758_i), EC 2.7.4.6
   dIDP + ATP <=> dITP + ADP  (intracellular)
   Genes: CbuK_1117

77. ATP:adenosine 5'-phosphotransferase (MNXR486_i), EC 2.7.1.20, 2.7.1.74
   H(+) + AMP + ADP <=> adenosine + ATP  (intracellular)
   Genes: CbuK_0339 or CbuK_1094

78. Adenosine 5'-monophosphate phosphohydrolase (MNXR3880_i), EC 3.1.3.1, 3.1.3.2, 3.1.3.31, 3.1.3.5, 3.1.3.6, 3.6.1.11, 3.6.1.5, 3.6.1.9
   adenosine + phosphate <=> AMP + H2O  (intracellular)
   Genes: CbuK_0339 or CbuK_1094

79. Adenosine:phosphate alpha-D-ribosyltransferase (MNXR4522_i), EC 2.4.2.1, 2.4.2.28
   adenosine + phosphate <=> adenine + alpha-D-ribose 1-phosphate(2-)  (intracellular)
   Genes: MetaCyc_GHWU_203_MONOMER

80. guanosine:phosphate alpha-D-ribosyltransferase (MNXR4524_i), EC 2.4.2.1, 2.4.2.15
   guanine + alpha-D-ribose 1-phosphate(2-) <=> guanosine + phosphate  (intracellular)

81. P1,P3-bis(5'-adenosyl)-triphosphate adenylohydrolase (MNXR7026_i), EC 3.6.1.29
   H2O + P(1),P(3)-bis(5'-adenosyl) triphosphate(4-) <=> 2 H(+) + AMP + ADP  (intracellular)
   Genes: MetaCyc_GHWU_1238_MONOMER

82. ATP phosphohydrolase (MNXR892_i), EC 3.6.3.6
   H2O + ATP <=> H(+) + ADP + phosphate  (intracellular)
   Genes: MetaCyc_GHWU_2147_MONOMER or MetaCyc_GHWU_45_MONOMER or MetaCyc_GHWU_58_MONOMER or MetaCyc_GHWU_67_MONOMER or MetaCyc_GHWU_79_MONOMER or MetaCyc_GHWU_176_MONOMER or MetaCyc_GHWU_244_MONOMER or MetaCyc_GHWU_312_MONOMER or MetaCyc_GHWU_638_MONOMER or MetaCyc_GHWU_812_MONOMER or MetaCyc_GHWU_821_MONOMER or MetaCyc_GHWU_954_MONOMER or MetaCyc_GHWU_1146_MONOMER or MetaCyc_GHWU_1148_MONOMER or MetaCyc_GHWU_1273_MONOMER or MetaCyc_GHWU_1681_MONOMER or MetaCyc_GHWU_1731_MONOMER or MetaCyc_GHWU_1805_MONOMER or MetaCyc_GHWU_1856_MONOMER or MetaCyc_GHWU_2067_MONOMER or MetaCyc_GHWU_2172_MONOMER

83. guanosine 3'-diphosphate 5'-triphosphate 5'-phosphohydrolase (MNXR55609_i), EC 3.6.1.11, 3.6.1.40
   2 H(+) + guanosine 3',5'-bis(diphosphate) + phosphate <=> H(+) + guanosine 3'-diphosphate 5'-triphosphate + H2O  (intracellular)

84. ATP:GTP 3'-diphosphotransferase (MNXR55610_i), EC 2.7.6.5
   H(+) + AMP + guanosine 3'-diphosphate 5'-triphosphate <=> ATP + GTP  (intracellular)
   Genes: CbuK_1234 or MetaCyc_GHWU_498_MONOMER or MetaCyc_GHWU_1231_MONOMER

Genes: CbuK_0075, CbuK_1117, MetaCyc_GHWU_75_MONOMER, CbuK_0127, MetaCyc_GHWU_127_MONOMER, CbuK_0491, CbuK_1780, CbuK_1781, CbuK_0762, MetaCyc_GHWU_760_MONOMER, CbuK_0524, MetaCyc_GHWU_522_MONOMER, CbuK_0270, CbuK_0532, MetaCyc_GHWU_269_MONOMER, CbuK_0271, MetaCyc_GHWU_270_MONOMER, MetaCyc_GHWU_530_MONOMER, CbuK_0692, MetaCyc_GHWU_690_MONOMER, CbuK_1080, MetaCyc_GHWU_1078_MONOMER, CbuK_0720, CbuK_1409, CbuK_0424, CbuK_0425, CbuK_0458, CbuK_0499, CbuK_0002, CbuK_0088, CbuK_0515, CbuK_1201, CbuK_1281, CbuK_1358, CbuK_1600, MetaCyc_GHWU_1115_MONOMER, MetaCyc_GHWU_1775_MONOMER, MetaCyc_GHWU_1776_MONOMER, CbuK_1404, MetaCyc_GHWU_1400_MONOMER, CbuK_0844, MetaCyc_GHWU_842_MONOMER, CbuK_0339, CbuK_1094, CbuK_1206, MetaCyc_GHWU_1203_MONOMER, CbuK_0639, CbuK_1205, MetaCyc_GHWU_1202_MONOMER, MetaCyc_GHWU_637_MONOMER, CbuK_0938, MetaCyc_GHWU_936_MONOMER, MetaCyc_GHWU_338_MONOMER, CbuK_0498, MetaCyc_GHWU_496_MONOMER, CbuK_0500, MetaCyc_GHWU_498_MONOMER, CbuK_1234, MetaCyc_GHWU_1231_MONOMER, CbuK_2037, MetaCyc_GHWU_1368_MONOMER, MetaCyc_GHWU_2032_MONOMER, CbuK_1554, MetaCyc_GHWU_1550_MONOMER, CbuK_1624, MetaCyc_GHWU_1620_MONOMER, CbuK_1988, CbuK_0204, MetaCyc_GHWU_203_MONOMER, CbuK_1241, CbuK_2052, MetaCyc_GHWU_2047_MONOMER, CbuK_1240, CbuK_1553, MetaCyc_GHWU_1238_MONOMER, MetaCyc_GHWU_1772_MONOMER, MetaCyc_GHWU_2147_MONOMER, MetaCyc_GHWU_45_MONOMER, MetaCyc_GHWU_58_MONOMER, MetaCyc_GHWU_67_MONOMER, MetaCyc_GHWU_79_MONOMER, MetaCyc_GHWU_176_MONOMER, MetaCyc_GHWU_244_MONOMER, MetaCyc_GHWU_312_MONOMER, MetaCyc_GHWU_638_MONOMER, MetaCyc_GHWU_812_MONOMER, MetaCyc_GHWU_821_MONOMER, MetaCyc_GHWU_954_MONOMER, MetaCyc_GHWU_1146_MONOMER, MetaCyc_GHWU_1148_MONOMER, MetaCyc_GHWU_1273_MONOMER, MetaCyc_GHWU_1681_MONOMER, MetaCyc_GHWU_1731_MONOMER, MetaCyc_GHWU_1805_MONOMER, MetaCyc_GHWU_1856_MONOMER, MetaCyc_GHWU_2067_MONOMER, MetaCyc_GHWU_2172_MONOMER, MetaCyc_GHWU_1670_MONOMER, MetaCyc_GHWU_1313_MONOMER